Nitrogen cycle - Sulfobacillus acidophilus DSM 10332
KEGG pathway sap01310
Organism: Sulfobacillus acidophilus DSM 10332 (Prokaryotes > Bacteria > Clostridia > Sulfobacillus)
Projected from a reference pathway through KEGG orthologs, so not all of it need apply to this organism.
Class: Pathway map

This map is essentially the same as map00910 Nitrogen metabolism, but an emphasis here is how chemical compounds are transformed as a biogeochemical cycle and how different microorganisms are involved in specific transformation processes represented by KEGG module M numbers. They include: nitrogen fixation of converting atmospheric nitrogen to ammonia by diazotrophs, such as Rhizobium and Klebsiella, nitrification or oxidation of ammonia to nitrite and nitrate by denitrifying bacteria, such as Nitrosospira, denitrification or reduction of nitrate ultimately to molecular nitrogen by denitrifying bacteria, such as Pseudomonas, dissimilatory nitrate reduction from nitrate to ammonia by many bacteria including Enterobacteria, and annamox or anaerobic ammonium oxidation for conversion of nitrite and ammonium ion directly to molecular nitrogen by certain Planctomycetota. In the nitrogen cycle, eukaryotes are involved only in the energy-consuming assimilatory nitrate reduction. More details of organism groups responsible for each transformation step can be viewed from Taxonomy mapping.

Reactions:
* Nitrite => Nitric oxide. Nitric oxide + H2O + Ferricytochrome c <=> Nitrite + Ferrocytochrome c + H+ (R00783, EC 1.7.2.1). Catalysed by nitrite reductase (NO-forming): Sulac_3352.
* Nitrite => Nitric oxide. Nitric oxide + H2O + Oxidized azurin <=> Nitrite + Reduced azurin + H+ (R00785, EC 1.7.2.1). Catalysed by nitrite reductase (NO-forming): Sulac_3352.
